One subsystem of AGORA2 Bacteroides sp 3 2 5, a genome-scale metabolic model of Bacteroides sp 3 2 5, version 2.01: 10 reactions and 8 genes.

- Glyceraldehyde 3-phosphate + H+ + Pyruvate -> CO2 + 1-deoxy-D-xylulose 5-phosphate in the cytosol. 1-deoxy-D-xylulose 5-phosphate synthase (EC 4.1.3.37), encoded by 457392.3.315.peg or 457392.3.3498.peg. MetaNetX MNXR55306.
- 1-deoxy-D-xylulose 5-phosphate + H+ + NADPH <-> 2-C-methyl-D-erythritol 4-phosphate + NADP+ in the cytosol. 1-deoxy-D-xylulose reductoisomerase, reversible (EC 1.1.1.267), encoded by 457392.3.peg.2979. MetaNetX MNXR1818.
- 2-C-methyl-D-erythritol 4-phosphate + CTP + H+ -> 4-(cytidine 5-diphospho)-2-C-methyl-D-erythritol + Diphosphate in the cytosol. 2-C-methyl-D-erythritol 4-phosphate cytidylyltransferase (EC 2.7.7.60), encoded by 457392.3.peg.3280. MetaNetX MNXR69431.
- 4-(cytidine 5-diphospho)-2-C-methyl-D-erythritol + ATP -> 2-phospho-4-(cytidine 5-diphospho)-2-C-methyl-D-erythritol + ADP + H+ in the cytosol. 4-(cytidine 5-diphospho)-2-C-methyl-D-erythritol kinase (EC 2.7.1.148), encoded by 457392.3.peg.4023. MetaNetX MNXR1102.
- 2-phospho-4-(cytidine 5-diphospho)-2-C-methyl-D-erythritol -> 2-C-methyl-D-erythritol 2,4-cyclodiphosphate + CMP in the cytosol. 2-C-methyl-D-erythritol 2,4-cyclodiphosphate synthase (EC 4.6.1.12), encoded by 457392.3.peg.4072. MetaNetX MNXR3474.
- 2-C-methyl-D-erythritol 2,4-cyclodiphosphate + NADH -> 1-hydroxy-2-methyl-2-(E)-butenyl 4-diphosphate + H2O + NAD+ in the cytosol. 2C-methyl-D-erythritol 2,4 cyclodiphosphate dehydratase (EC 1.17.7.1), encoded by 457392.3.peg.3441. MetaNetX MNXR55700.
- 1-hydroxy-2-methyl-2-(E)-butenyl 4-diphosphate + H+ + NADH -> Dimethylallyl diphosphate + H2O + NAD+ in the cytosol. 1-hydroxy-2-methyl-2-(E)-butenyl 4-diphosphate reductase (dmpp) (EC 1.17.1.2), encoded by 457392.3.peg.3026. MetaNetX MNXR68731.
- 1-hydroxy-2-methyl-2-(E)-butenyl 4-diphosphate + H+ + NADPH <-> Dimethylallyl diphosphate + H2O + NADP+ in the cytosol. 4-hydroxy-3-methylbut-2-enyl diphosphate reductase (NADP), reversible (EC 1.17.1.2), encoded by 457392.3.peg.3026. MetaNetX MNXR71767.
- 1-hydroxy-2-methyl-2-(E)-butenyl 4-diphosphate + H+ + NADH -> H2O + Isopentenyl diphosphate + NAD+ in the cytosol. 1-hydroxy-2-methyl-2-(E)-butenyl 4-diphosphate reductase (ipdp) (EC 1.17.1.2), encoded by 457392.3.peg.3026. MetaNetX MNXR55660.
- 1-hydroxy-2-methyl-2-(E)-butenyl 4-diphosphate + H+ + NADPH -> H2O + Isopentenyl diphosphate + NADP+ in the cytosol. isopentenyl-diphosphateNAD(P)+ oxidoreductase (EC 1.17.1.2), encoded by 457392.3.peg.3026. MetaNetX MNXR57060.

Subsystem: Terpenoid backbone biosynthesis